# Propanoate Metabolism (SMP0443534)

Organism: Acidaminococcus intestini RyC-MR95
Category: Metabolite Pathway / Metabolic
Propagated by homology from SMP0000957

## Summary
Starting from L-threonine, this compound is deaminated through a threonine deaminase resulting in a hydrogen ion, a water molecule and a (2z)-2-aminobut-2-enoate. The latter compound then isomerizes to a 2-iminobutanoate, This compound then reacts spontaneously with hydrogen ion and a water molecule resulting in a ammonium and a 2-Ketobutyric acid. The latter compound interacts with CoA through a pyruvate formate-lyase / 2-ketobutyrate formate-lyase resulting in a formic acid and a propionyl-CoA. Propionyl-CoA can then be processed either into a 2-methylcitric acid or into a propanoyl phosphate. Propionyl-CoA interacts with oxalacetic acid and a water molecule through a 2-methylcitrate synthase resulting in a hydrogen ion, a CoA and a 2-Methylcitric acid.The latter compound is dehydrated through a 2-methylcitrate dehydratase resulting in a water molecule and cis-2-methylaconitate. The latter compound is then dehydrated by a bifunctional aconitate hydratase 2 and 2-methylisocitrate dehydratase resulting in a water molecule and methylisocitric acid. The latter compound is then processed by 2-methylisocitrate lyase resulting in a release of succinic acid and pyruvic acid. Succinic acid can then interact with a propionyl-CoA through a propionyl-CoA:succinate CoA transferase resulting in a propionic acid and a succinyl CoA. Succinyl-CoA is then isomerized through a methylmalonyl-CoA mutase resulting in a methylmalonyl-CoA. This compound is then decarboxylated through a methylmalonyl-CoA decarboxylase resulting in a release of Carbon dioxide and Propionyl-CoA. Propionyl-CoA interacts with a phosphate through a phosphate acetyltransferase / phosphate propionyltransferase resulting in a CoA and a propanoyl phosphate. Propionyl-CoA can react with a phosphate through a phosphate acetyltransferase / phosphate propionyltransferase resulting in a CoA and a propanoyl phosphate. The latter compound is then dephosphorylated through a ADP driven acetate kinase/propionate kinase protein complex resulting in an ATP and Propionic acid. Propionic acid can be processed by a reaction with CoA through a ATP-driven propionyl-CoA synthetase resulting in a pyrophosphate, an AMP and a propionyl-CoA.